One subsystem of Generated by homology with MetaCyc database (JunGeng/Microbiota-D3), a genome-scale metabolic model of Collinsella aerofaciens ATCC 25986: 12 reactions and 16 genes.

- (S)-lactate + NAD+ ⇌ NADH + H+ + pyruvate in the system. L-lactate dehydrogenase (EC 1.1.1.27), encoded by GXM19_RS00765 [WP_006234343.1] or GXM19_RS09065 [WP_006235125.1]. Rhea 23447; KEGG R00703.
- ATP + D-Glucose → ADP + D-glucose-6-phosphate + H+ in the system. glucokinase;alpha-D-glucopyranose 6-kinase;ATP:D-glucose 6-phosphotransferase;hexokinase (EC 2.7.1.1, 2.7.1.2), encoded by GXM19_RS00285 [WP_006236155.1] or GXM19_RS06710 [WP_040359777.1]. Rhea 17825; KEGG R01786, R00299.
- D-glucose-6-phosphate ⇌ beta-D-fructofuranose 6-phosphate in the system. phosphohexose isomerase;phosphoglucose isomerase;glucose-6-phosphate isomerase;Glucose-6-phosphate isomerase;glucose 6-phosphate isomerase (EC 5.3.1.9), encoded by pgi [WP_006234371.1]. Rhea 11819; KEGG R00771.
- D-glyceraldehyde 3-phosphate + NAD+ + phosphate ⇌ 3-phospho-D-glyceroyl-phosphate + NADH + H+ in the system. glyceraldehyde-3-phosphate dehydrogenase;NAD-dependent glyceraldehyde-3-phosphate dehydrogenase;NAD+-dependent glyceraldehyde-3-phosphate dehydrogenase;glyceraldehyde 3-phosphate dehydrogenase (EC 1.2.1.12), encoded by gap [WP_006236151.1]. Rhea 10303; KEGG R01061.
- ATP + 3-phospho-D-glycerate ⇌ ADP + 3-phospho-D-glyceroyl-phosphate in the system. phosphoglycerate kinase;3-phosphoglycerate kinase (EC 2.7.2.3), encoded by GXM19_RS00310 [WP_006236149.1]. Rhea 14804; KEGG R01512.
- acetate + ATP ⇌ acetyl phosphate + ADP in the system. acetate kinase (EC 2.7.2.1), encoded by GXM19_RS00920 [WP_006234303.1] or GXM19_RS00915 [WP_006234305.1]. Rhea 11355; KEGG R00315.
- 2-phospho-D-glycerate ⇌ 3-phospho-D-glycerate in the system. 2,3-bisphosphoglycerate-independent phosphoglycerate mutase;2,3-bisphosphoglycerate-dependent phosphoglycerate mutase;cofactor-independent phosphoglycerate mutase (EC 5.4.2.12), encoded by gpmI [WP_006236146.1]. Rhea 15904; KEGG R01518.
- 2-phospho-D-glycerate ⇌ phosphoenolpyruvate + H2O in the system. enolase;phosphoglycerate enolase;phosphopyruvate hydratase (EC 4.2.1.11), encoded by eno [WP_006235898.1]. Rhea 10167; KEGG R00658.
- ADP + phosphoenolpyruvate + H+ → ATP + pyruvate in the system. pyruvate kinase (EC 2.7.1.40), encoded by pyk [WP_006235103.1]. Rhea 18157; KEGG R00200.
- Sedoheptulose7-phosphate + D-glyceraldehyde 3-phosphate ⇌ ribose-5-phosphate + D-xylulose 5-phosphate in the system. transketolase;sedoheptulose-7-phosphate:D-glyceraldehyde-3-phosphate glycoaldehyde transferase (EC 2.2.1.1), encoded by GXM19_RS04925 [WP_006235308.1] or GXM19_RS07555 [WP_006235617.1]. Rhea 10511; KEGG R01641.
- ribose-5-phosphate ⇌ D-ribulose 5-phosphate in the system. ribose-5-phosphate isomerase;ribose-5-phosphate isomerase A;ribose 5-phosphate isomerase (EC 5.3.1.6), encoded by rpiB [WP_006234151.1]. Rhea 14660; KEGG R01056.
- D-ribulose 5-phosphate ⇌ D-xylulose 5-phosphate in the system. ribulose-phosphate 3-epimerase;ribulose phosphate 3-epimerase;pentose-5-phosphate 3-epimerase (EC 5.1.3.1), encoded by rpe [WP_006236026.1]. Rhea 13680; KEGG R01529.

Subsystem: Bifidobacterium shunt